faecalibacterium_taiwanense (brovolia/bacmodel): Exchange and demand reactions
Organism: Faecalibacterium taiwanense
145 reactions.

Boundary reactions, extracellular space, leaves the system: Phosphate; L-Glutamate; D-Glucose; Heme; Zn2+; L-Lysine; L-Aspartate; L-Arginine; L-Glutamine; Ornithine; Glycerol-3-phosphate; D-Ribose; L-Leucine; Galactose; Putrescine; L-Histidine; L-Proline; Co2+; Xylose; L-Valine; L-Threonine; Maltose; L-Arabinose; Ni2+; Spermidine; L-Isoleucine; fe3; H+; Uracil; Cytidine; Guanosine; L-Malate; Na+; Citrate; L-Alanine; L-Methionine; BIOT; L-Cysteine; L-Serine; Inosine; Adenosine; NH3; Pyruvate; N-Acetyl-D-glucosamine; L-Asparagine; Ca2+; Cd2+; CELB; Cu2+; Fe2+; D-Fructose; Fumarate; GLUM; GLCN; Glycine; L-Inositol; K+; LACT; Amylotriose; D-Mannose; Molybdate; Puromycin; L-Rhamnose; Salicin; Succinate; Sucrose; Xanthosine; L-Fucose; Decanoate; ddca; Myristic acid; tetradecenoate; Palmitate; hexadecenoate; ocdca; octadecenoate; Hexanoate; octanoate; D-Galactonate; Hg2+; L-Idonate; Maltotetraose; Pb; D-Arabinose; Maltoheptaose; TRHL; Maltodextrin; Taurine; Itaconate; mql7; Menaquinone 7; methymenaquinol 7; methylmenaquinone 7; GABA; D-Mannitol; Stachyose; Clavulanate; Deoxycholate; beta-Lactose; Lacto-N-biose; Folate; starch (n=27, 3xalpha1-6, 23xalpha1-4)-e0; H2O; Maltotridecaose-e0; Maltoundecaose-e0; Maltooctaose-e0; Maltohexaose-e0; starch (n=19, 3xalpha1-6, 15xalpha1-4)-e0; Cellulose-e0; Xylan-b-1-4-e0; CO2; O2; 5-Methylthio-D-ribose; Acetate; Propionate; Urea; (R)-1,2-Propanediol; 1,2-Propanediol; Acetaldehyde; HCN; DMSO; Methyl sulfide; Ethanol; Formaldehyde; D-Glyceraldehyde; H2O2; H2S; H2; indol; Nitrous oxide; NO; Propanal; (CH3)3NO; MTTL; Methane; CO; Methanol; N2; hn; n-Butanol; Acetone; 1,3-Propanediol; Skatole; Butyrate.
Boundary reactions, cytosol, leaves the system: p-Cresol.